Pathway: Naphthalene degradation - Caldicellulosiruptor acetigenus I77R1B
KEGG pathway cki00626
Organism: Caldicellulosiruptor acetigenus I77R1B (Prokaryotes > Bacteria > other Bacillota > Caldicellulosiruptor)
Derived from the reference map by orthology, which does not show that the pathway is active here.
Class: Metabolism > Xenobiotics biodegradation and metabolism

Reactions
* 1-Hydroxymethylnaphthalene => 1-Naphthaldehyde. 1-Hydroxymethylnaphthalene + NAD+ <=> 1-Naphthaldehyde + NADH + H+ (R06917, EC 1.1.1.1). Catalysed by alcohol dehydrogenase: Calkr_2248; alcohol dehydrogenase: Calkr_0097.
* (2-Naphthyl)methanol => 2-Naphthaldehyde. (2-Naphthyl)methanol + NAD+ <=> 2-Naphthaldehyde + NADH + H+ (R06927, EC 1.1.1.1). Catalysed by alcohol dehydrogenase: Calkr_2248; alcohol dehydrogenase: Calkr_0097.
